One subsystem of Path2Models BMID000000141687, a genome-scale metabolic model of Rubrobacter xylanophilus (strain DSM 9941 / NBRC 16129): 6 reactions and 4 genes.
The model assigns no subsystems; reactions are grouped by the KEGG pathway of their KEGG reaction, so a group may be only a fragment of its pathway. Arrows are two-way because the pipeline did not curate directions.

- H(+) + NADH(2-) + biphenyl + dioxygen ⇌ (1S,2R)-3-phenylcyclohexa-3,5-diene-1,2-diol + NAD(+) in the intracellular. biphenyl,NADH2:oxygen oxidoreductase (2,3-hydroxylating) (EC 1.14.12.18), encoded by Rxyl_2822.
- H(+) + biphenyl + dioxygen + NADPH ⇌ (1S,2R)-3-phenylcyclohexa-3,5-diene-1,2-diol + NADP(+) in the intracellular. biphenyl,NADH:oxygen oxidoreductase (2,3-hydroxylating) (EC 1.14.12.18), encoded by Rxyl_2822.
- H(+) + dioxygen + NADPH + 4-chlorobiphenyl ⇌ NADP(+) + (1S,2R)-3-(4-chlorophenyl)cyclohexa-3,5-diene-1,2-diol in the intracellular. R05262 (EC 1.14.12.18), encoded by Rxyl_2822.
- H(+) + NADH(2-) + dioxygen + 4-chlorobiphenyl ⇌ (1S,2R)-3-(4-chlorophenyl)cyclohexa-3,5-diene-1,2-diol + NAD(+) in the intracellular. biphenyl,NADH:oxygen oxidoreductase (2,3-hydroxylating) (EC 1.14.12.18), encoded by Rxyl_2822.
- H(+) + NADH(2-) + acetyl-CoA(4-) ⇌ CoA + acetaldehyde + NAD(+) in the intracellular. acetaldehyde:NAD+ oxidoreductase (CoA-acetylating) (EC 1.2.1.10), encoded by MetaCyc_GH8O_914_MONOMER or MetaCyc_GH8O_2303_MONOMER or MetaCyc_GH8O_2979_MONOMER.
- H(+) + (3E)-2-oxohex-3-enedioate ⇌ CO(2) + 2-Hydroxy-2,4-pentadienoate in the intracellular. 4-Oxalocrotonate carboxy-lyase (EC 4.1.1.77), no gene assigned.

Subsystem: Dioxin degradation